One subsystem of AGORA2 Escherichia coli 95 0183, a genome-scale metabolic model of Escherichia coli 95 0183, version 2.01: 4 reactions and 8 genes.

- Geranyl diphosphate + H2O <=> (3R)-Linalool + Diphosphate in the cytosol. geranyl-diphosphate diphosphate-lyase [(3R)-linalool-forming], encoded by WP_000424181.1 or EC950183_RS19225.
- H2O + NAD+ + trans-Citral <=> Geranic acid + 2 H+ + NADH in the cytosol. geranial:NAD+ oxidoreductase, encoded by WP_000799956.1 or EC950183_RS05450.
- 3-Hydroxy-5-methylhex-4-enoyl-CoA + NAD+ <=> 5-Methyl-3-oxo-4-hexenoyl-CoA + H+ + NADH in the cytosol. 3-hydroxy-5-methylhex-4-enoyl-CoA:NAD+ oxidoreductase, encoded by EC950183_RS10640 or EC950183_RS02875.
- 3-Hydroxy-3-(4-methylpent-3-en-1-yl)glutaryl-CoA <=> 7-Methyl-3-oxo-6-octenoyl-CoA + Acetate in the cytosol. 3-hydroxy-3-(4-methylpent-3-en-1-yl)glutaryl-CoA acetate-lyase, encoded by EC950183_RS06325 or WP_000224714.1.

Genes: WP_000424181.1, EC950183_RS19225, WP_000799956.1, EC950183_RS05450, EC950183_RS10640, EC950183_RS02875, EC950183_RS06325, WP_000224714.1

Subsystem: Geraniol degradation